formaldehyde assimilation I (serine pathway) in an organism or community that the file does not name
Subsystem of filtered-Reactions.tbl (DriesClose/Validation-PaRMMoSaHN), a genome-scale metabolic model of an organism or community that the file does not name. It holds 4 reactions and 3 genes.

- 2-Phospho-D-glycerate <-> H2O + Phosphoenolpyruvate in the cytosol. 2-phospho-D-glycerate hydro-lyase (phosphoenolpyruvate-forming) (EC 4.2.1.11), encoded by BPNJPA_06610 or BPNJPA_13120. KEGG R00658; MetaNetX MNXR97932.
- 3-Phospho-D-erythronate <-> H2O + Phosphoenol-4-deoxy-3-tetrulosonate in the cytosol. 3-Phospho-D-erythronate hydro-lyase (EC 4.2.1.11), encoded by BPNJPA_06610 or BPNJPA_13120. KEGG R04206; MetaNetX MNXR108733.
- H2O + Glycine + 5-10-Methylenetetrahydrofolate <-> L-Serine + Tetrahydrofolate in the cytosol. 5,10-Methylenetetrahydrofolate:glycine hydroxymethyltransferase (EC 2.1.2.1), encoded by BPNJPA_09580. KEGG R00945; MetaNetX MNXR100142.
- L-Serine + H4MPT -> H2O + Glycine + 5,10-Methylenetetrahydromethanopterin in the cytosol. 5,10-methylenetetrahydromethanopterin:glycine hydroxymethyltransferase (EC 2.1.2.1), encoded by BPNJPA_09580.